One subsystem of Homo sapiens (draeger-lab/SBTabEditor), a genome-scale metabolic model of Homo sapiens: 5 reactions and 7 genes.

1. Beta-glucuronidase, lysosomal
   H2O + Hyaluronan => D-Glucuronate + Hyaluronan degradation product 1  (lysosome)
   Genes: GUSB or HYAL3
   MetaNetX MNXR100162

2. Beta-N-acetylhexosaminidase, lysosomal
   H2O + Hyaluronan degradation product 1 => N-Acetyl-D-glucosamine + Hyaluronan biosynthesis, precursor 1  (lysosome)
   Genes: HEXA or (HEXA and HEXB) or HEXB
   MetaNetX MNXR101827

3. Beta-glucuronidase, lysosomal
   2 H2O + Hyaluronan biosynthesis, precursor 1 => N-Acetyl-D-glucosamine + D-Glucuronate  (lysosome)
   Genes: GUSB
   MetaNetX MNXR100163

4. Hyaluronan synthase
   UDP-N-acetyl-D-glucosamine [cytosol] + UDP-D-glucuronate [cytosol] => 2 H+ [cytosol] + Hyaluronan biosynthesis, precursor 1 [extracellular space] + 2 UDP [cytosol]
   Genes: HAS3 or HAS3 or HAS1 or HAS2
   MetaNetX MNXR100558

5. Hyaluronan synthase
   Hyaluronan biosynthesis, precursor 1 [extracellular space] + UDP-N-acetyl-D-glucosamine [cytosol] + UDP-D-glucuronate [cytosol] => 2 H+ [cytosol] + Hyaluronan [extracellular space] + 2 UDP [cytosol]
   Genes: HAS3 or HAS3 or HAS1 or HAS2
   MetaNetX MNXR100559

Genes: GUSB, HYAL3, HAS3, HAS1, HAS2, HEXA, HEXB

Subsystem: Hyaluronan metabolism